Cardiolipin Biosynthesis CL(a-13:0/i-13:0/i-22:0/a-25:0) (SMP0045868, PW046774)

Organism: Homo sapiens
Category: Disease

Reactions
1. NADH + Dihydroxyacetone phosphate + Hydrogen Ion => NAD + Glycerol 3-phosphate; enzyme: Glycerol-3-phosphate dehydrogenase [NAD(+)], cytoplasmic (GPD1)
2. Anteisotridecanoyl-CoA + Glycerol 3-phosphate => Coenzyme A + LPA(a-13:0/0:0); enzyme: Glycerol-3-phosphate acyltransferase 1, mitochondrial (GPAM)
3. LPA(a-13:0/0:0) + Isotridecanoyl-CoA => Coenzyme A + PA(a-13:0/i-13:0); enzyme: 1-acyl-sn-glycerol-3-phosphate acyltransferase epsilon (AGPAT5)
4. Cytidine triphosphate + PA(a-13:0/i-13:0) => CDP-DG(a-13:0/i-13:0) + Pyrophosphate; enzyme: Phosphatidate cytidylyltransferase 2 (CDS2); EC 2.7.7.41
5. CDP-DG(a-13:0/i-13:0) + Glycerol 3-phosphate => Cytidine monophosphate + PGP(a-13:0/i-13:0); enzyme: CDP-diacylglycerol--glycerol-3-phosphate 3-phosphatidyltransferase, mitochondrial (PGS1); EC 2.7.8.5
6. PGP(a-13:0/i-13:0) + Water => PG(a-13:0/i-13:0) + Phosphate; enzyme: Phosphatidylglycerophosphatase and protein-tyrosine phosphatase 1 (PTPMT1)
7. PG(a-13:0/i-13:0) + CDP-DG(i-22:0/a-25:0) => Cytidine monophosphate + CL(a-13:0/i-13:0/i-22:0/a-25:0); enzyme: Cardiolipin synthase (CRLS1)

Linked pathways
Glycolysis via Dihydroxyacetone phosphate

Proteins
Phosphatidate cytidylyltransferase 2 (CDS2, O95674); Cardiolipin synthase (CRLS1, Q9UJA2); CDP-diacylglycerol--glycerol-3-phosphate 3-phosphatidyltransferase, mitochondrial (PGS1, Q32NB8); Glycerol-3-phosphate acyltransferase 1, mitochondrial (GPAM, Q9HCL2); Glycerol-3-phosphate dehydrogenase [NAD(+)], cytoplasmic (GPD1, P21695); Phosphatidylglycerophosphatase and protein-tyrosine phosphatase 1 (PTPMT1, Q8WUK0); 1-acyl-sn-glycerol-3-phosphate acyltransferase epsilon (AGPAT5, Q9NUQ2)

Metabolites
Anteisotridecanoyl-CoA; CDP-DG(a-13:0/i-13:0); CDP-DG(i-22:0/a-25:0); CL(a-13:0/i-13:0/i-22:0/a-25:0); Coenzyme A; Cytidine monophosphate; Cytidine triphosphate; Dihydroxyacetone phosphate; Glycerol 3-phosphate; Hydrogen Ion; Isotridecanoyl-CoA; LPA(a-13:0/0:0); NAD; NADH; PA(a-13:0/i-13:0); PG(a-13:0/i-13:0); PGP(a-13:0/i-13:0); Phosphate; Pyrophosphate; Water

Description
Cardiolipin (CL) is an important component of the inner mitochondrial membrane where it constitutes about 20% of the total lipid composition. It is essential for the optimal function of numerous enzymes that are involved in mitochondrial energy metabolism. (Wikipedia) Cardiolipin biosynthesis occurs mainly in the mitochondria, but there also exists an alternative synthesis route for CDP-diacylglycerol that takes place in the endoplasmic reticulum. This second route may supplement this pathway. All membrane-localized enzymes are coloured dark green in the image. First, dihydroxyacetone phosphate (or glycerone phosphate) from glycolysis is used by the cytosolic enzyme glycerol-3-phosphate dehydrogenase [NAD(+)] to synthesize sn-glycerol 3-phosphate. Second, the mitochondrial outer membrane enzyme glycerol-3-phosphate acyltransferase esterifies an acyl-group to the sn-1 position of sn-glycerol 3-phosphate to form 1-acyl-sn-glycerol 3-phosphate (lysophosphatidic acid or LPA). Third, the enzyme 1-acyl-sn-glycerol-3-phosphate acyltransferase converts LPA into phosphatidic acid (PA or 1,2-diacyl-sn-glycerol 3-phosphate) by esterifying an acyl-group to the sn-2 position of the glycerol backbone. PA is then transferred to the inner mitochondrial membrane to continue cardiolipin synthesis. Fourth, magnesium-dependent phosphatidate cytidylyltransferase catalyzes the conversion of PA into CDP-diacylglycerol. Fifth, CDP-diacylglycerol--glycerol-3-phosphate 3-phosphatidyltransferase synthesizes phosphatidylglycerophosphate (PGP). Sixth, phosphatidylglycerophosphatase and protein-tyrosine phosphatase dephosphorylates PGP to form phosphatidylglycerol (PG). Last, cardiolipin synthase catalyzes the synthesis of cardiolipin by transferring a phosphatidyl group from a second CDP-diacylglycerol to PG. It requires a divalent metal cation cofactor. Newly synthesized cardiolipins undergo remodeling, a process carried out by the enzyme tafazzin. A mutated tafazzin gene disrupts this post-synthetic remodeling and causes Barth syndrome (BTHS), an X-linked human disease (PMID: 16973164). BTHS patients seem to lack acyl specificity and consequently, many potential cardiolipin species can exist (PMID: 16226238).

References
PMID 16678169, PMID 21173190, PMID 22409430, PMID 18238778, PMID 16460752, PMID 24549054, PMID 7772607, PMID 14702039, PMID 17974005